Phenylalanine metabolism in Streptococcus pneumoniae BS397
Subsystem of AGORA2 Streptococcus pneumoniae BS397, a genome-scale metabolic model of Streptococcus pneumoniae BS397, version 2.01. It holds 11 reactions and 12 genes.

1. 3-deoxy-D-arabino-heptulosonate 7-phosphate synthetase, EC 4.1.2.15
   D-Erythrose 4-phosphate + H2O + Phosphoenolpyruvate => 2-Dehydro-3-deoxy-D-arabino-heptonate 7-phosphate + phosphate  (cytosol)
   Genes: unknown gene and (CGSSPBS397_RS14920 or CGSSPBS397_RS14915) and unknown gene

2. 3-dehydroquinate synthase, EC 4.2.3.4
   2-Dehydro-3-deoxy-D-arabino-heptonate 7-phosphate => 3-Dehydroquinate + phosphate  (cytosol)
   Genes: CGSSPBS397_RS17975

3. 3-dehydroquinate dehydratase, irreversible, EC 4.2.1.10
   3-Dehydroquinate => 3-Dehydroshikimate + H2O  (cytosol)
   Genes: CGSSPBS397_RS17985

4. shikimate dehydrogenase, EC 1.1.1.25
   3-Dehydroshikimate + H+ + NADPH <=> NADP+ + Shikimate  (cytosol)
   Genes: CGSSPBS397_RS17980

5. shikimate kinase, EC 2.7.1.71
   ATP + Shikimate => ADP + H+ + Shikimate 5-phosphate  (cytosol)
   Genes: 512767.4.1205_1.peg

6. 3-phosphoshikimate 1-carboxyvinyltransferase, EC 2.5.1.19
   Phosphoenolpyruvate + Shikimate 5-phosphate <=> 5-O-(1-Carboxyvinyl)-3-phosphoshikimate + phosphate  (cytosol)
   Genes: 512767.4.1206_6.peg

7. chorismate synthase, EC 4.2.3.5
   5-O-(1-Carboxyvinyl)-3-phosphoshikimate => chorismate + phosphate  (cytosol)
   Genes: 512767.4.1209_9.peg

8. chorismate mutase, EC 5.4.99.5
   chorismate => Prephenate  (cytosol)
   Genes: 512767.4.1174_10.peg

9. L-arogenate:2-oxoglutarate aminotransferase, EC 2.6.1.57
   L-Arogenate + Oxaloacetate <=> L-aspartate + Prephenate  (cytosol)
   Genes: 512767.4.1869_21.peg or 512767.4.25_18.peg

10. prephenate dehydratase, EC 4.2.1.51
   H+ + Prephenate => CO2 + H2O + keto-phenylpyruvate  (cytosol)
   Genes: 512767.4.1204_13.peg

11. Phenylalanine Transaminase, EC 2.6.1.1, 2.6.1.42, 2.6.1.5, 2.6.1.57, 2.6.1.58, 2.6.1.9
   2-Oxoglutarate + L-phenylalanine <=> L-glutamate + keto-phenylpyruvate  (cytosol)
   Genes: 512767.4.1869_21.peg or 512767.4.25_18.peg

Genes: 512767.4.1174_10.peg, 512767.4.1209_9.peg, CGSSPBS397_RS14920, CGSSPBS397_RS14915, CGSSPBS397_RS17975, CGSSPBS397_RS17985, 512767.4.1869_21.peg, 512767.4.25_18.peg, 512767.4.1204_13.peg, 512767.4.1206_6.peg, CGSSPBS397_RS17980, 512767.4.1205_1.peg